One subsystem of AGORA2 Enterococcus faecalis T5, a genome-scale metabolic model of Enterococcus faecalis T5, version 2.01: 4 reactions and 4 genes.

1. Adenine Phosphoribosyltransferase, EC 2.4.2.7, 2.4.2.8
   Adenine + 5-Phospho-alpha-D-ribose 1-diphosphate → AMP + Diphosphate  (cytosol)
   Genes: WMS_RS11605

2. Guanine Phosphoribosyltransferase, EC 2.4.2.22, 2.4.2.7, 2.4.2.8
   Guanine + 5-Phospho-alpha-D-ribose 1-diphosphate → GMP + Diphosphate  (cytosol)
   Genes: hpt

3. Hypoxanthine Phosphoribosyltransferase (Hypoxanthine), EC 2.4.2.8
   Hypoxanthine + 5-Phospho-alpha-D-ribose 1-diphosphate → IMP + Diphosphate  (cytosol)
   Genes: hpt

4. uracil phosphoribosyltransferase, EC 2.4.2.9
   5-Phospho-alpha-D-ribose 1-diphosphate + uracil → Diphosphate + UMP  (cytosol)
   Genes: pyrR and (pyrR or upp)

Subsystem: Nucleotide salvage pathway